AGORA2 Bacteroides dorei CL02T12C06: Flavonoid, isoflavonoid, and polyphenol metabolism
Organism: Bacteroides dorei CL02T12C06
12 reactions and 16 genes.

reaction | equation | compartment | EC | gene rule | PMID
AMZMT: S-Adenosyl-L-methionine:zymosterol C-methyltransferase | S-Adenosyl-L-methionine + zymosterol <=> S-Adenosyl-L-homocysteine + Fecosterol + H+ | cytosol | - | HMPREF1064_RS01365 or GKD17_RS03410 or HMPREF1064_RS23350 | -
CARTNLMT: S-Adenosyl-L-methionine: Cycloartenol Methyltransferase | S-Adenosyl-L-methionine + Cycloartenol <=> 24-Methylenecycloartanol + S-Adenosyl-L-homocysteine + H+ | cytosol | - | HMPREF1064_RS01365 or GKD17_RS03410 or HMPREF1064_RS23350 | -
MDHHTMT: S-adenosyl-L-methionine:16-methoxy-2,3-dihydro-3-hydroxytabersonine N-methyltransferase | 16-Methoxy-2,3-dihydro-3-hydroxytabersonine + S-Adenosyl-L-methionine <=> S-Adenosyl-L-homocysteine + Deacetoxyvindoline + H+ | cytosol | - | HMPREF1064_RS22545 or panB | -
MBFRLAAH: 4-Methylumbelliferyl-acetate acylhydrolase | 4-Methylumbelliferyl acetate + H2O <=> Acetate + H+ + Hymecromone | cytosol | - | HMPREF1064_RS20875 or WP_007842588.1 | -
MNDLTOR: (R)-mandelate:NAD+ 2-oxidoreductase | NAD+ + (R)-Mandelate <=> Benzoylformate + H+ + NADH | cytosol | - | HMPREF1064_RS14770 or WP_007845942.1 | -
PLDNHHL: Phaseollidin-hydrate hydro-lyase | Phaseollidin hydrate <=> H2O + Phaseollidin | cytosol | - | WP_007850844.1 or WP_007845167.1 or WP_007844877.1 or WP_007845118.1 | -
RCTRNLOR: (R)-(+)-Citronellal:NAD+ Oxidoreductase | H2O + NAD+ + (R)-(+)-Citronellal <=> Citronellate + 2 H+ + NADH | cytosol | - | HMPREF1064_RS14770 or WP_007845942.1 | -
SCTRNLOR: (S)-(-)-Citronellal:NAD+ Oxidoreductase | H2O + NAD+ + (S)-3,7-Dimethyloct-6-enal <=> Citronellate + 2 H+ + NADH | cytosol | - | HMPREF1064_RS14770 or WP_007845942.1 | -
TMCOR: thiomorpholine-3-carboxylate:NADP+ 5,6-oxidoreductase | NADP+ + Thiomorpholine 3-carboxylate <=> 3,4-Dehydrothiomorpholine-3-carboxylate + H+ + NADPH | cytosol | - | WP_007845798.1 | -
TMRPNCOR: thiomorpholine-3-carboxylate:NAD+ 5,6-oxidoreductase | NAD+ + Thiomorpholine 3-carboxylate <=> 3,4-Dehydrothiomorpholine-3-carboxylate + H+ + NADH | cytosol | - | WP_007845798.1 | -
VXNTHNNI: violaxanthin-neoxanthin isomerase (epoxide-opening) | Violaxanthin <=> Neoxanthin | cytosol | - | HMPREF1064_RS21230 or HMPREF1064_RS01055 | -
VXTHNNXI: violaxanthin-neoxanthin isomerase (epoxide-opening) | 9-cis-Neoxanthin <=> 9-cis-Violaxanthin | cytosol | - | HMPREF1064_RS21230 or HMPREF1064_RS01055 | -